# Cardiolipin Biosynthesis CL(18:1(9Z)/16:1(9Z)/20:5(5Z,8Z,11Z,14Z,17Z)/18:4(6Z,9Z,12Z,15Z)) (PW216056)

Organism: Homo sapiens
Category: Metabolic

## Reactions among these elements
1. Dihydroxyacetone phosphate + NADH => Glycerol 3-phosphate + NAD; enzyme: Glycerol-3-phosphate dehydrogenase [NAD(+)], cytoplasmic (GPD1)
2. Oleoyl-CoA + Glycerol 3-phosphate => Coenzyme A + LysoPA(18:1(9Z)/0:0); enzyme: Glycerol-3-phosphate acyltransferase (GPAM), glycerol-3-phosphate acyltransferase
3. LysoPA(18:1(9Z)/0:0) + Palmitoleyl-CoA => PA(18:1(9Z)/16:1(9Z)) + Coenzyme A; enzyme: 1-Acyl-sn-glycerol-3-phosphate acyltransferase epsilon (AGPAT5)
4. Cytidine triphosphate + PA(18:1(9Z)/16:1(9Z)) => Pyrophosphate + CDP-DG(18:1(9Z)/16:1(9Z)); enzyme: Phosphatidate cytidylyltransferase 2 (CDS2)
5. CDP-DG(18:1(9Z)/16:1(9Z)) + Glycerol 3-phosphate => PGP(18:1(9Z)/16:1(9Z)) + Cytidine monophosphate; enzyme: CDP-diacylglycerol--glycerol-3-phosphate 3-phosphatidyltransferase, mitochondrial (PGS1)

## Proteins
Glycerol-3-phosphate dehydrogenase [NAD(+)], cytoplasmic (GPD1, P21695); 1-Acyl-sn-glycerol-3-phosphate acyltransferase epsilon (AGPAT5, Q9NUQ2); Phosphatidate cytidylyltransferase 2 (CDS2, O95674); CDP-diacylglycerol--glycerol-3-phosphate 3-phosphatidyltransferase, mitochondrial (PGS1, Q32NB8); Phosphatidylglycerophosphatase and protein-tyrosine phosphatase 1 (PTPMT1, Q8WUK0); Cardiolipin synthase (CRLS1, Q9UJA2); Glycerol-3-phosphate acyltransferase

## Genes in the diagram
GPAM

## Metabolites
CDP-DG(18:1(9Z)/16:1(9Z)); Coenzyme A; Cytidine monophosphate; Cytidine triphosphate; Dihydroxyacetone phosphate; Glycerol 3-phosphate; Hydrogen Ion; LysoPA(18:1(9Z)/0:0); NAD; NADH; Oleoyl-CoA; PA(18:1(9Z)/16:1(9Z)); Palmitoleyl-CoA; PG(16:0/16:0); PGP(18:1(9Z)/16:1(9Z)); Phosphate; Pyrophosphate; Water

## Description
Cardiolipin (CL) is an important component of the inner mitochondrial membrane where it constitutes about 20% of the total lipid composition. It is essential for the optimal function of numerous enzymes that are involved in mitochondrial energy metabolism (Wikipedia). Cardiolipin biosynthesis occurs mainly in the mitochondria, but there also exists an alternative synthesis route for CDP-diacylglycerol that takes place in the endoplasmic reticulum. This second route may supplement this pathway. All membrane-localized enzymes are coloured dark green in the image. First, dihydroxyacetone phosphate (or glycerone phosphate) from glycolysis is used by the cytosolic enzyme glycerol-3-phosphate dehydrogenase [NAD(+)] to synthesize sn-glycerol 3-phosphate. Second, the mitochondrial outer membrane enzyme glycerol-3-phosphate acyltransferase esterifies an acyl-group to the sn-1 position of sn-glycerol 3-phosphate to form 1-acyl-sn-glycerol 3-phosphate (lysophosphatidic acid or LPA). Third, the enzyme 1-acyl-sn-glycerol-3-phosphate acyltransferase converts LPA into phosphatidic acid (PA or 1,2-diacyl-sn-glycerol 3-phosphate) by esterifying an acyl-group to the sn-2 position of the glycerol backbone. PA is then transferred to the inner mitochondrial membrane to continue cardiolipin synthesis. Fourth, magnesium-dependent phosphatidate cytidylyltransferase catalyzes the conversion of PA into CDP-diacylglycerol. Fifth, CDP-diacylglycerol--glycerol-3-phosphate 3-phosphatidyltransferase synthesizes phosphatidylglycerophosphate (PGP). Sixth, phosphatidylglycerophosphatase and protein-tyrosine phosphatase dephosphorylates PGP to form phosphatidylglycerol (PG). Last, cardiolipin synthase catalyzes the synthesis of cardiolipin by transferring a phosphatidyl group from a second CDP-diacylglycerol to PG. It requires a divalent metal cation cofactor.

## References
PMID 16678169, PMID 21173190, PMID 22409430, PMID 18238778, PMID 16460752